starch biosynthesis in an organism or community that the file does not name
Subsystem of filtered-Reactions.tbl (DriesClose/Validation-PaRMMoSaHN), a genome-scale metabolic model of an organism or community that the file does not name. It holds 9 reactions and 4 genes.

reaction | equation | compartment | EC | gene rule | PMID
rxn00558_c0: D-glucose-6-phosphate aldose-ketose-isomerase | D-glucose-6-phosphate ⇌ D-fructose-6-phosphate | cytosol | 5.3.1.9 | EABAIN_11900 | -
rxn02380_c0: beta-D-Glucose 6-phosphate ketol-isomerase | beta-D-Glucose 6-phosphate ⇌ D-fructose-6-phosphate | cytosol | 5.3.1.9 | EABAIN_11900 | -
rxn00695_c0: ATP:alpha-D-glucose-1-phosphate adenylyltransferase | ATP + Glucose-1-phosphate ⇌ PPi + ADPglucose | cytosol | 2.7.7.27 | EABAIN_03825 | -
rxn08615_c0: glycogen synthase (ADPGlc) | ADPglucose + glycogen(n-1) → ADP + Glycogen | cytosol | 2.4.1.21 | EABAIN_03835 | -
rxn09399_c0: 1,4-alpha-glucan branching enzyme | Amylose ⇌ Glycogen | cytosol | 2.4.1.18 | EABAIN_00615 | -
rxn01977_c0: alpha-D-Glucose 6-phosphate ketol-isomerase | D-glucose-6-phosphate ⇌ beta-D-Glucose 6-phosphate | cytosol | 5.3.1.9 | EABAIN_11900 | -
rxn08605_c0: 1,4-alpha-glucan branching enzyme (glycogen -> bglycogen) | branching glycogen → Glycogen | cytosol | 2.4.1.18 | EABAIN_00615 | -
rxn15364_c0: alpha-D-Glucose 6-phosphate ketol-isomerase | 6-O-phosphonato-alpha-D-glucopyranose ⇌ 6-O-phosphonato-beta-D-fructofuranose | cytosol | 5.3.1.9 | EABAIN_11900 | -
rxn90051_c0 | H2O + 4 ATP + 4 Glucose-1-phosphate → 4 PPi + 4 ADP + glycogen(n-1) | cytosol | 2.4.1.21 | EABAIN_03835 | -